NAD de novo biosynthesis IV (anaerobic) in an organism or community that the file does not name
Subsystem of bin_003 (David-Lee86/min-com-choc), a genome-scale metabolic model of an organism or community that the file does not name. It holds 6 reactions and 6 genes.

1. L-aspartate : fumarate oxidoreductase (deaminating) (RXN-9772)
   L-aspartate + fumarate -> H+ + 2-iminosuccinate + succinate  (cytosol)
   Genes: bin_003_contig1_67366_68985_-

2. quinolinate synthase (QUINOLINATE-SYNTHA-RXN)
   2-iminosuccinate + glycerone phosphate -> quinolinate + 2 H2O + phosphate  (cytosol)
   Genes: (bin_003_contig10_120266_121012_-) or (bin_003_contig10_121012_121326_-)

3. Nicotinate-nucleotide:pyrophosphate phosphoribosyltransferase (QUINOPRIBOTRANS-RXN)
   5-phospho-α-D-ribose 1-diphosphate + quinolinate + 2 H+ -> β-nicotinate D-ribonucleotide + diphosphate + CO2  (cytosol)
   Genes: bin_003_contig4_89785_90681_-

4. ATP:nicotinamide-nucleotide adenylyltransferase (NICONUCADENYLYLTRAN-RXN)
   β-nicotinate D-ribonucleotide + ATP + H+ -> nicotinate adenine dinucleotide + diphosphate  (cytosol)
   Genes: bin_003_contig10_189546_190067_+

5. Deamido-NAD+:L-glutamine amido-ligase (AMP-forming) (NAD-SYNTH-GLN-RXN)
   ATP + nicotinate adenine dinucleotide + L-glutamine + H2O -> H+ + L-glutamate + AMP + diphosphate + NAD+  (cytosol)

6. Deamino-NAD+:ammonia ligase (AMP-forming) (NAD-SYNTH-NH3-RXN)
   ammonium + ATP + nicotinate adenine dinucleotide -> H+ + AMP + diphosphate + NAD+  (cytosol)
   Genes: bin_003_contig12_77685_78512_+